One subsystem of metaCycRxns (SysBioChalmers/RAVEN), a genome-scale metabolic model of an organism or community that the file does not name: 4 reactions.

- 1,8-Cineol + O2 + Red-NADPH-Hemoprotein-Reductases → (1R,4S,6S)-1,3,3-trimethyl-2-oxabicyclo[2.2.2]octan-6-ol + Flavin + H2O. RXN-4342 (EC 1.14.14.56), no gene assigned.
- (1R,4S,6S)-1,3,3-trimethyl-2-oxabicyclo[2.2.2]octan-6-ol + NAD → 6-Oxocineole + NADH + H+. 6-endo-hydroxycineole:NAD+ 6-oxidoreductase (EC 1.1.1.241), no gene assigned.
- 6-Oxocineole + NADPH + O2 + H+ → 1,6,6-Trimethyl-2,7-dioxabicyclo[3.2.2]nonan-3-one + NADP + H2O. 6-Oxocineole,NADPH:oxygen oxidoreductase (EC 1.14.13.51), no gene assigned.
- 1,6,6-Trimethyl-2,7-dioxabicyclo[3.2.2]nonan-3-one → 4,5-Dihydro-5,5-dimethyl-4-(3-oxobutyl)furan-2(3H)-one. rxn11611, no gene assigned.

Subsystem: 1,8-cineole degradation